Pyruvate metabolism in Staphylococcus aureus M1095
Subsystem of AGORA2 Staphylococcus aureus M1095, a genome-scale metabolic model of Staphylococcus aureus M1095, version 2.01. It holds 22 reactions and 27 genes.

1. aldehyde dehydrogenase (aminoacetaldehyde, nad[c]), EC 1.2.1.3
   Aminoacetaldehyde + H2O + NAD+ <=> Glycine + 2 H+ + NADH  (cytosol)
   Genes: U5Q_RS14250 or U5Q_RS15145

2. acetoin dehydrogenase, EC 1.1.1.5
   (R)-Acetoin + NAD+ => Diacetyl + H+ + NADH  (cytosol)
   Genes: U5Q_RS04510 or U5Q_RS18490

3. 2-Oxogluterate synthase, EC 1.2.4.2, 1.8.1.4, 2.3.1.61
   CO2 + NADH + Succinyl-CoA => 2-Oxoglutarate + CoA + NAD+  (cytosol)
   Genes: U5Q_RS11260 or U5Q_RS11255

4. alcohol dehydrogenase (glycerol), EC 1.1.1.1
   D-Glyceraldehyde + H+ + NADH <=> Glycerol + NAD+  (cytosol)
   Genes: U5Q_RS07080 or U5Q_RS04620

5. Dihydroxyacetone phosphotransferase, EC 2.7.1.121
   glycerone + Phosphoenolpyruvate => Dihydroxyacetone phosphate + Pyruvate  (cytosol)
   Genes: U5Q_RS07305 or U5Q_RS07305 or U5Q_RS07300 or U5Q_RS07295

6. D-Lactate Dehydrogenase, EC 1.1.1.28
   D-lactate + NAD+ <=> H+ + NADH + Pyruvate  (cytosol)
   Genes: U5Q_RS17125 or U5Q_RS17305

7. pyruvate formate lyase, EC 2.3.1.54
   CoA + Pyruvate => Acetyl-CoA + Formate  (cytosol)
   Genes: U5Q_RS05000 or U5Q_RS05005

8. acetaldehyde dehydrogenase (acetylating), EC 1.2.1.10
   Acetaldehyde + CoA + NAD+ <=> Acetyl-CoA + H+ + NADH  (cytosol)
   Genes: U5Q_RS04620

9. Acetyl-CoA:carbon-dioxide ligase (ADP-forming), EC 6.4.1.2
   Acetyl-CoA + Carboxybiotin-carboxyl-carrier protein => Holocarboxylase (biotin covalent bound to Lys residue of apoC) + Malonyl-CoA  (cytosol)
   Genes: U5Q_RS12985 and U5Q_RS12980

10. phosphotransacetylase, EC 2.3.1.8
   Acetyl-CoA + phosphate <=> Acetyl phosphate + CoA  (cytosol)
   Genes: U5Q_RS06995

11. acetate kinase, EC 2.7.2.1
   Acetate + ATP <=> Acetyl phosphate + ADP  (cytosol)
   Genes: U5Q_RS13035

12. acylphosphatase (2), EC 3.6.1.7
   Acetyl phosphate + H2O => Acetate + H+ + phosphate  (cytosol)
   Genes: U5Q_RS11215

13. pyruvate oxidase, EC 1.2.2.2
   H2O + Pyruvate + Ubiquinone-8 => Acetate + CO2 + Ubiquinol-8  (cytosol)
   Genes: U5Q_RS17205 or U5Q_RS17205

14. pyruvate decarboxylase, EC 4.1.1.1
   H+ + Pyruvate => Acetaldehyde + CO2  (cytosol)
   Genes: U5Q_RS04815

15. Hydroxyacylglutathione Hydrolase, EC 3.1.2.6
   H2O + (R)-S-lactoylglutathionate(1-) => Reduced glutathione + H+ + D-lactate  (cytosol)
   Genes: U5Q_RS12210

16. D-Lactate dehydrogenase irreversible, EC 1.1.2.4, 1.1.2.5
   2 Ferricytochrome c + D-lactate => 2 Ferrocytochrome C + 2 H+ + Pyruvate  (cytosol)
   Genes: U5Q_RS17125 or U5Q_RS17305

17. D-lactate dehydrogenase, EC 1.1.2.4
   D-lactate + Ubiquinone-8 => Pyruvate + Ubiquinol-8  (cytosol)
   Genes: U5Q_RS17125 or U5Q_RS17305

18. Lactaldehyde Dehydrogenase, EC 1.2.1.22
   H2O + (S)-lactaldehyde + NAD+ => 2 H+ + L-lactate + NADH  (cytosol)
   Genes: U5Q_RS04715

19. L-Lactate dehydrogenase, irreversible
   2 Ferricytochrome c + L-lactate => 2 Ferrocytochrome C + 2 H+ + Pyruvate  (cytosol)
   Genes: U5Q_RS05075 or U5Q_RS17520

20. L-Lactate dehydrogenase (ubiquinone), EC 1.1.2.3
   L-lactate + Ubiquinone-8 => Pyruvate + Ubiquinol-8  (cytosol)
   Genes: U5Q_RS17520 or U5Q_RS05075

21. L-Lactate dehydrogenase (menaquinone), EC 1.1.2.3
   L-lactate + Menaquinone 8 => Menaquinol 8 + Pyruvate  (cytosol)
   Genes: U5Q_RS17520 or U5Q_RS05075

22. Malic Enzyme (NADP), EC 1.1.1.40
   L-malate + NADP+ => CO2 + NADPH + Pyruvate  (cytosol)
   Genes: U5Q_RS12990

Genes: U5Q_RS14250, U5Q_RS15145, U5Q_RS04620, U5Q_RS12985, U5Q_RS12980, U5Q_RS13035, U5Q_RS04510, U5Q_RS18490, U5Q_RS11215, U5Q_RS11260, U5Q_RS11255, U5Q_RS07080, U5Q_RS07305, U5Q_RS07300, U5Q_RS07295, U5Q_RS17125, U5Q_RS17305, U5Q_RS12210, U5Q_RS04715, U5Q_RS05075, U5Q_RS17520, U5Q_RS12990, U5Q_RS05000, U5Q_RS05005, U5Q_RS17205, U5Q_RS06995, U5Q_RS04815